# Cardiolipin Biosynthesis CL(22:6(4Z,7Z,10Z,13Z,16Z,19Z)/22:5(7Z,10Z,13Z,16Z,19Z)/18:0/16:1(9Z)) (SMP0255571)

Organism: Homo sapiens
Category: Metabolite Pathway / Metabolic

## Summary
Cardiolipin (CL) is an important component of the inner mitochondrial membrane where it constitutes about 20% of the total lipid composition. It is essential for the optimal function of numerous enzymes that are involved in mitochondrial energy metabolism (Wikipedia). Cardiolipin biosynthesis occurs mainly in the mitochondria, but there also exists an alternative synthesis route for CDP-diacylglycerol that takes place in the endoplasmic reticulum. This second route may supplement this pathway. All membrane-localized enzymes are coloured dark green in the image. First, dihydroxyacetone phosphate (or glycerone phosphate) from glycolysis is used by the cytosolic enzyme glycerol-3-phosphate dehydrogenase [NAD(+)] to synthesize sn-glycerol 3-phosphate. Second, the mitochondrial outer membrane enzyme glycerol-3-phosphate acyltransferase esterifies an acyl-group to the sn-1 position of sn-glycerol 3-phosphate to form 1-acyl-sn-glycerol 3-phosphate (lysophosphatidic acid or LPA). Third, the enzyme 1-acyl-sn-glycerol-3-phosphate acyltransferase converts LPA into phosphatidic acid (PA or 1,2-diacyl-sn-glycerol 3-phosphate) by esterifying an acyl-group to the sn-2 position of the glycerol backbone. PA is then transferred to the inner mitochondrial membrane to continue cardiolipin synthesis. Fourth, magnesium-dependent phosphatidate cytidylyltransferase catalyzes the conversion of PA into CDP-diacylglycerol. Fifth, CDP-diacylglycerol--glycerol-3-phosphate 3-phosphatidyltransferase synthesizes phosphatidylglycerophosphate (PGP). Sixth, phosphatidylglycerophosphatase and protein-tyrosine phosphatase dephosphorylates PGP to form phosphatidylglycerol (PG). Last, cardiolipin synthase catalyzes the synthesis of cardiolipin by transferring a phosphatidyl group from a second CDP-diacylglycerol to PG. It requires a divalent metal cation cofactor.

## Proteins
Glycerol-3-phosphate dehydrogenase [NAD(+)], cytoplasmic (GPD1, P21695); 1-Acyl-sn-glycerol-3-phosphate acyltransferase epsilon (AGPAT5, Q9NUQ2); Phosphatidate cytidylyltransferase 2 (CDS2, O95674); CDP-diacylglycerol--glycerol-3-phosphate 3-phosphatidyltransferase, mitochondrial (PGS1, Q32NB8); Phosphatidylglycerophosphatase and protein-tyrosine phosphatase 1 (PTPMT1, Q8WUK0); Cardiolipin synthase (CRLS1, Q9UJA2); Glycerol-3-phosphate acyltransferase

## Genes in the diagram
GPAM

## Metabolites
CDP-DG(18:0/16:1(9Z)); CDP-DG(22:6(4Z,7Z,10Z,13Z,16Z,19Z)/22:5(7Z,10Z,13Z,16Z,19Z)); Clupanodonoyl-CoA; Coenzyme A; Cytidine monophosphate; Cytidine triphosphate; Dihydroxyacetone phosphate; Docosahexaenoyl-CoA; Glycerol 3-phosphate; Hydrogen Ion; LysoPA(22:6(4Z,7Z,10Z,13Z,16Z,19Z)/0:0); NAD; NADH; PA(22:6(4Z,7Z,10Z,13Z,16Z,19Z)/22:5(7Z,10Z,13Z,16Z,19Z)); PG(16:0/16:0); PGP(22:6(4Z,7Z,10Z,13Z,16Z,19Z)/22:5(7Z,10Z,13Z,16Z,19Z)); Phosphate; Pyrophosphate; Water

## Reactions among these elements
1. Dihydroxyacetone phosphate + NADH => Glycerol 3-phosphate + NAD; enzyme: Glycerol-3-phosphate dehydrogenase [NAD(+)], cytoplasmic (GPD1)
2. Docosahexaenoyl-CoA + Glycerol 3-phosphate => Coenzyme A + LysoPA(22:6(4Z,7Z,10Z,13Z,16Z,19Z)/0:0); enzyme: Glycerol-3-phosphate acyltransferase (GPAM)
3. LysoPA(22:6(4Z,7Z,10Z,13Z,16Z,19Z)/0:0) + Clupanodonoyl-CoA => PA(22:6(4Z,7Z,10Z,13Z,16Z,19Z)/22:5(7Z,10Z,13Z,16Z,19Z)) + Coenzyme A; enzyme: 1-Acyl-sn-glycerol-3-phosphate acyltransferase epsilon (AGPAT5)
4. Cytidine triphosphate + PA(22:6(4Z,7Z,10Z,13Z,16Z,19Z)/22:5(7Z,10Z,13Z,16Z,19Z)) => Pyrophosphate + CDP-DG(22:6(4Z,7Z,10Z,13Z,16Z,19Z)/22:5(7Z,10Z,13Z,16Z,19Z)); enzyme: Phosphatidate cytidylyltransferase 2 (CDS2)
5. CDP-DG(22:6(4Z,7Z,10Z,13Z,16Z,19Z)/22:5(7Z,10Z,13Z,16Z,19Z)) + Glycerol 3-phosphate => PGP(22:6(4Z,7Z,10Z,13Z,16Z,19Z)/22:5(7Z,10Z,13Z,16Z,19Z)) + Cytidine monophosphate; enzyme: CDP-diacylglycerol--glycerol-3-phosphate 3-phosphatidyltransferase, mitochondrial (PGS1)

## References
PMID 16678169, PMID 21173190, PMID 22409430, PMID 18238778, PMID 16460752, PMID 24549054, PMID 7772607, PMID 14702039, PMID 17974005